One subsystem of AGORA2 Campylobacter jejuni subsp jejuni 140 16, a genome-scale metabolic model of Campylobacter jejuni subsp jejuni 140 16, version 2.01: 18 reactions and 20 genes.

1. Acetyl Coenzyme A Synthetase, EC 6.2.1.1
   Acetate + ATP + CoA => Acetyl-CoA + AMP + Diphosphate  (cytosol)
   Genes: WP_002920393.1 or CJE4_RS02330
   Rhea 23179; KEGG R00235; MetaNetX MNXR95413

2. alcohol dehydrogenase (ethanol), EC 1.1.1.1, 1.1.1.71
   Ethanol + NAD+ <=> Acetaldehyde + H+ + NADH  (cytosol)
   Genes: (CJE4_RS02385 or WP_002811475.1) or (CJE4_RS02385 or WP_002811475.1)
   Rhea 25293; KEGG R00754; MetaNetX MNXR95725

3. Enolase, EC 4.2.1.11
   D-Glycerate 2-phosphate <=> H2O + Phosphoenolpyruvate  (cytosol)
   Genes: 889215.3.712_3.peg
   Rhea 10167; KEGG R00658; MetaNetX MNXR97932

4. Pyruvate Kinase, EC 2.7.1.40
   ADP + H+ + Phosphoenolpyruvate => ATP + Pyruvate  (cytosol)
   Genes: 889215.3.1600_36.peg
   Rhea 18160; KEGG R00200; MetaNetX MNXR103371

5. L-Lactate Dehydrogenase, EC 1.1.1.27
   L-lactate + NAD+ <=> H+ + NADH + Pyruvate  (cytosol)
   Genes: (CJE4_RS02770 or WP_002884440.1) or (WP_002884440.1 or CJE4_RS02770)
   Rhea 23447; KEGG R00703; MetaNetX MNXR101040

6. phosphoenolpyruvate synthase, EC 2.7.9.2
   ATP + H2O + Pyruvate => AMP + 2 H+ + Phosphoenolpyruvate + phosphate  (cytosol)
   Genes: CJE4_RS02095
   MetaNetX MNXR4414

7. Fructose-Bisphosphate Aldolase, EC 4.1.2.13
   D-Fructose 1,6-bisphosphate <=> Dihydroxyacetone phosphate + Glyceraldehyde 3-phosphate  (cytosol)
   Genes: 889215.3.1143_5.peg
   Rhea 14732; KEGG R01068; MetaNetX MNXR99459

8. Triose-Phosphate Isomerase, EC 5.3.1.1
   Dihydroxyacetone phosphate <=> Glyceraldehyde 3-phosphate  (cytosol)
   Genes: 889215.3.1346_45.peg
   KEGG R01015; MetaNetX MNXR104918

9. Glyceraldehyde-3-Phosphate Dehydrogenase, EC 1.2.1.12, 1.2.1.59
   Glyceraldehyde 3-phosphate + NAD+ + phosphate <=> 3-Phospho-D-glyceroyl phosphate + H+ + NADH  (cytosol)
   Genes: CJE4_RS02170
   Rhea 10303; KEGG R01061; MetaNetX MNXR100040

10. Diphosphoglyceromutase, EC 5.4.2.4
   3-Phospho-D-glyceroyl phosphate <=> 2,3-bisphosphonato-D-glycerate(5-) + H+  (cytosol)
   Genes: CJE4_RS02150
   MetaNetX MNXR97765

11. Phosphoglycerate Kinase, EC 2.7.2.3
   3-Phospho-D-glycerate + ATP <=> 3-Phospho-D-glyceroyl phosphate + ADP  (cytosol)
   Genes: 889215.3.1347_30.peg
   Rhea 14804; KEGG R01512; MetaNetX MNXR102538

12. Fructose-Bisphosphatase, EC 3.1.3.11
   D-Fructose 1,6-bisphosphate + H2O => D-Fructose 6-phosphate + phosphate  (cytosol)
   Genes: 889215.3.89_8.peg
   MetaNetX MNXR99465

13. beta-D-Glucose 6-phosphate ketol-isomerase, EC 5.3.1.9
   beta-D-glucose 6-phosphate <=> D-Fructose 6-phosphate  (cytosol)
   Genes: WP_002855462.1 or CJE4_RS02320
   MetaNetX MNXR82946

14. Glucose-6-Phosphate Isomerase, EC 5.3.1.9
   D-Glucose 6-phosphate <=> D-Fructose 6-phosphate  (cytosol)
   Genes: 889215.3.1311_27.peg
   MetaNetX MNXR102535

15. pyruvate dehydrogenase (dihydrolipoamide dehydrogenase), EC 1.8.1.4
   dihydrolipoamide + NAD+ => H+ + lipoamide + NADH  (cytosol)
   Genes: CJE4_RS05895
   MetaNetX MNXR55548

16. Phosphoglycerate Mutase, EC 5.4.2.1, 5.4.2.11, 5.4.2.12
   D-Glycerate 2-phosphate <=> 3-Phospho-D-glycerate  (cytosol)
   Genes: 889215.3.1064_34.peg
   Rhea 15904; KEGG R01518; MetaNetX MNXR102547

17. Phosphoglucomutase, EC 5.4.2.2, 5.4.2.5, 5.4.2.8
   D-Glucose 1-phosphate <=> D-Glucose 6-phosphate  (cytosol)
   Genes: CJE4_RS02150
   KEGG R08639; MetaNetX MNXR102548

18. alpha-D-Glucose 6-phosphate ketol-isomerase, EC 5.3.1.9
   D-Glucose 6-phosphate <=> beta-D-glucose 6-phosphate  (cytosol)
   Genes: CJE4_RS02320 or WP_002855462.1
   MetaNetX MNXR69084

Subsystem: Glycolysis/gluconeogenesis